B. Blattela germanica iCG238 (domvie/RobustQ): Valine, Leucine, and Isoleucine Metabolism
Organism: an organism or community that the file does not name
15 reactions and 11 genes.

reaction | equation | compartment | EC | gene rule | PMID
acetolactate synthase | H+ + 2 Pyruvate => (S)-2-Acetolactate + CO2 | cytosol | 4.1.3.18 | BLBBGE_555 and BLBBGE_556 | -
acetohydroxy acid isomeroreductase | (S)-2-Acetolactate + H+ + NADPH => (R)-2,3-Dihydroxy-3-methylbutanoate + NADP+ | cytosol | 1.1.1.86 | BLBBGE_554 | -
dihydroxy-acid dehydratase (2,3-dihydroxy-3-methylbutanoate) | (R)-2,3-Dihydroxy-3-methylbutanoate => 3-Methyl-2-oxobutanoate + H2O | cytosol | 4.2.1.9 | BLBBGE_557 | -
_2-isopropylmalate synthase | 3-Methyl-2-oxobutanoate + Acetyl-CoA + H2O => 3-Carboxy-3-hydroxy-4-methylpentanoate + CoA + H+ | cytosol | 4.1.3.12 | BLBBGE_067 | -
_2-isopropylmalate hydratase | 3-Carboxy-3-hydroxy-4-methylpentanoate <=> 2-Isopropylmaleate + H2O | cytosol | 4.2.1.33 | BLBBGE_068 and BLBBGE_069 | -
_3-isopropylmalate dehydratase | 2-Isopropylmaleate + H2O <=> 3-Carboxy-2-hydroxy-4-methylpentanoate | cytosol | 4.2.1.33 | BLBBGE_068 and BLBBGE_069 | -
_3-isopropylmalate dehydrogenase | 3-Carboxy-2-hydroxy-4-methylpentanoate + NAD+ => 3-Carboxy-4-methyl-2-oxopentanoate + H+ + NADH | cytosol | 1.1.1.85 | BLBBGE_070 | -
_2-Oxo-4-methyl-3-carboxypentanoate decarboxylation | 3-Carboxy-4-methyl-2-oxopentanoate + H+ => 4-Methyl-2-oxopentanoate + CO2 | cytosol | 1.1.1.85 | BLBBGE_070 | -
leucine transaminase | 4-Methyl-2-oxopentanoate + glu-L <=> 2-Oxoglutarate + leu-L | cytosol | 2.6.1.42 | (BLBBGE_342) or (BLBBGE_455) | -
isoleucine transaminase | (S)-3-Methyl-2-oxopentanoate + glu-L <=> 2-Oxoglutarate + ile-L | cytosol | 2.6.1.42 | BLBBGE_455 | -
valine transaminase | 2-Oxoglutarate + val-L <=> 3-Methyl-2-oxobutanoate + glu-L | cytosol | 2.6.1.42 | BLBBGE_455 | -
L-threonine deaminase | thr-L => 2-Oxobutanoate + Ammonium | cytosol | 4.3.1.19 | BLBBGE_553 | -
_2-aceto-2-hydroxybutanoate synthase | 2-Oxobutanoate + H+ + Pyruvate => (S)-2-Aceto-2-hydroxybutanoate + CO2 | cytosol | 2.2.1.6 | BLBBGE_555 and BLBBGE_556 | -
ketol-acid reductoisomerase (2-Aceto-2-hydroxybutanoate) | (S)-2-Aceto-2-hydroxybutanoate + H+ + NADPH => (R)-2,3-Dihydroxy-3-methylpentanoate + NADP+ | cytosol | 1.1.1.86 | BLBBGE_554 | -
Dihydroxy-acid dehydratase (2,3-dihydroxy-3-methylpentanoate) | (R)-2,3-Dihydroxy-3-methylpentanoate => (S)-3-Methyl-2-oxopentanoate + H2O | cytosol | 4.2.1.9 | BLBBGE_557 | -